SRR9206028.asm1 (Gibbons-Lab/2021_microbiome_course_data): Anaplerotic Reactions
Organism: an organism or community that the file does not name
5 reactions and 5 genes.
The model file names no subsystems; reactions are grouped by the subsystem or pathway that their identifiers have in BiGG, VMH, KEGG or MetaCyc, so a group may be only a fragment of its pathway.

reaction | equation | compartment | EC | gene rule | PMID
Malic enzyme (NAD) | L-Malate + NAD+ -> CO2 + NADH + Pyruvate | cytosol | 1.1.1.38, 1.1.1.39 | k141_48_52 | -
Malic enzyme (NADP) | L-Malate + NADP+ -> CO2 + NADPH + Pyruvate | cytosol | 1.1.1.40 | k141_48_52 | -
Inorganic diphosphatase | H2O + Diphosphate -> H+ + 2 Phosphate | cytosol | 3.6.1.1 | k141_115_75 or k141_66_124 or k141_81_38 | -
Inorganic triphosphatase | H2O + Inorganic triphosphate -> H+ + Phosphate + Diphosphate | cytosol | 3.6.1.25 | k141_66_124 | -
Phosphoenolpyruvate carboxykinase | ATP + Oxaloacetate -> ADP + CO2 + Phosphoenolpyruvate | cytosol | 4.1.1.49 | k141_18_413 | -

Genes: k141_48_52, k141_115_75, k141_66_124, k141_81_38, k141_18_413